One subsystem of SRR9274872.asm1 (Gibbons-Lab/2021_microbiome_course_data), a genome-scale metabolic model of an organism or community that the file does not name: 44 reactions and 8 genes.
The model file names no subsystems; reactions are grouped by the subsystem or pathway that their identifiers have in BiGG, VMH, KEGG or MetaCyc, so a group may be only a fragment of its pathway.

1. 2 5 diketo D gluconate transport via diffusion  extracellular to periplasm
   2,5-diketo-D-gluconate [extracellular space] ⇌ 2,5-diketo-D-gluconate [periplasm]

2. Ketogluconate transport via diffusion  extracellular to periplasm
   2-Dehydro-D-gluconate [extracellular space] ⇌ 2-Dehydro-D-gluconate [periplasm]

3. 3-methylbutanoic acid transport via diffusion (extracellular to periplasm)
   3-Methylbutanoic acid [extracellular space] ⇌ 3-Methylbutanoic acid [periplasm]

4. 4 Oxopentanoate transport via diffusion
   4 Oxopentanoate [extracellular space] ⇌ 4 Oxopentanoate [periplasm]

5. Ampicilin transport  extracellular
   Ampicillin [extracellular space] ⇌ Ampicillin [periplasm]

6. L Carnosine transport via diffusion  extracellular to periplasm
   L-Carnosine [extracellular space] ⇌ L-Carnosine [periplasm]

7. Chloramphenicol transport via TolC system
   Chloramphenicol [periplasm] + H+ [periplasm] → Chloramphenicol [extracellular space] + H+ [cytosol]
   Genes: k141_110_29 or (k141_111_21 and k141_43_46) or (k141_43_46 and k141_76_28) or (k141_111_22 and k141_43_46 and k141_76_28)

8. Co transport via diffusion (extracellular to periplasm)
   Carbon monoxide [extracellular space] ⇌ Carbon monoxide [periplasm]
   Genes: none (spontaneous)

9. Doxorubicin transport via TolC system
   Doxorubicin [periplasm] + H+ [periplasm] → Doxorubicin [extracellular space] + H+ [cytosol]
   Genes: (k141_111_21 and k141_43_46) or (k141_43_46 and k141_76_28)

10. Ferric-dicitrate transport via ton system (extracellular)
   Fe(III)dicitrate [extracellular space] + H+ [periplasm] → Fe(III)dicitrate [periplasm] + H+ [cytosol]
   Genes: k141_95_3

11. Fe-enterobactin transport via ton system (extracellular)
   Fe-enterobactin [extracellular space] + H+ [periplasm] → Fe-enterobactin [periplasm] + H+ [cytosol]
   Genes: k141_120_48

12. Fusidic acid transport via TolC system
   Fusidic acid [periplasm] + H+ [periplasm] → Fusidic acid [extracellular space] + H+ [cytosol]
   Genes: (k141_111_21 and k141_43_46) or (k141_43_46 and k141_76_28)

13. Bicarbonate transport via diffusion (extracellular to periplasm)
   Bicarbonate [extracellular space] ⇌ Bicarbonate [periplasm]

14. Heptanoate transport via diffusion  extracellular to periplasm
   Heptanoate [extracellular space] → Heptanoate [periplasm]

15. Maltohexaose transport via diffusion (extracellular to periplasm) irreversible
   Maltohexaose [extracellular space] → Maltohexaose [periplasm]

16. MaltoseMaltotriose transport via diffusion (extracellular to periplasm) irreversible
   Maltose [extracellular space] → Maltose [periplasm]

17. 1-O-methyl-Beta-D-glucuronate via diffusion (extracellular)
   1-O-methyl-Beta-D-glucuronate [extracellular space] ⇌ 1-O-methyl-Beta-D-glucuronate [periplasm]

18. M xylene  outer membrane porin transport
   M-Xylene [extracellular space] ⇌ M-Xylene [periplasm]

19. Nitrogen exchange, diffusion (extra-organism to periplasm)
   Nitrogen [extracellular space] ⇌ Nitrogen [periplasm]

20. 1  Phenyldecanoic acid transport via diffusion  extracellular to periplasm
   10 Phenyldecanoic acid [extracellular space] → 10 Phenyldecanoic acid [periplasm]

21. 7 Phenylheptanoic acid transport via diffusion  extracellular to periplasm
   7 Phenylheptanoic acid [extracellular space] → 7 Phenylheptanoic acid [periplasm]

22. 6 Phenylhexanoic transport via diffusion  extracellular to periplasm
   6 Phenylhexanoic acid [extracellular space] → 6 Phenylhexanoic acid [periplasm]

23. 9 Phenylnonanoic acid transport via diffusion  extracellular to periplasm
   9 Phenylnonanoic acid [extracellular space] → 9 Phenylnonanoic acid [periplasm]

24. 8 Phenyloctanoic acid transport via diffusion  extracellular to periplasm
   8 Phenyloctanoic acid [extracellular space] → 8 Phenyloctanoic acid [periplasm]

25. 5 Phenylvaleric acid transport via diffusion  extracellular to periplasm
   5 phenylvaleric acid [extracellular space] → 5 phenylvaleric acid [periplasm]

26. Pentanoate transport via diffusion (extracellular to periplasm)
   Pentanoate [extracellular space] ⇌ Pentanoate [periplasm]

27. P xylene  outer membrane porin transport
   P-methyltoluene [extracellular space] ⇌ P-methyltoluene [periplasm]

28. R 3 Hydroxy acid transport diffusion C50  extracellular to periplasm
   3 Hydroxypentanoic acid [periplasm] ⇌ 3 Hydroxypentanoic acid [extracellular space]

29. R 3 Hydroxy acid transport diffusion C70  extracellular to periplasm
   3 hydroxyheptanoic acid [periplasm] ⇌ 3 hydroxyheptanoic acid [extracellular space]

30. R 3 Hydroxyphenyl acid transport diffusion C100  extracellularperiplasm
   3 Hydroxy 10 phenyldecanoic acid [periplasm] ⇌ 3 Hydroxy 10 phenyldecanoic acid [extracellular space]

31. R 3 Hydroxyphenyl acid transport diffusion C50  extracellularperiplasm
   3 Hydroxy 5 phenylpentanoic acic [periplasm] ⇌ 3 Hydroxy 5 phenylpentanoic acic [extracellular space]

32. R 3 Hydroxyphenyl acid transport diffusion C60  extracellularperiplasm
   3 Hydroxy 6 phenylhexanoic acid [periplasm] ⇌ 3 Hydroxy 6 phenylhexanoic acid [extracellular space]

33. R 3 Hydroxyphenyl acid transport diffusion C70  extracellularperiplasm
   3 Hydroxy 7 phenylheptanoic acid [periplasm] ⇌ 3 Hydroxy 7 phenylheptanoic acid [extracellular space]

34. R 3 Hydroxyphenyl acid transport diffusion C80  extracellularperiplasm
   3 Hydroxy 8 phenyloctanoic acid [periplasm] ⇌ 3 Hydroxy 8 phenyloctanoic acid [extracellular space]

35. R 3 Hydroxyphenyl acid transport diffusion C90  extracellularperiplasm
   3 Hydroxy 9 phenylnonanoic acid [periplasm] ⇌ 3 Hydroxy 9 phenylnonanoic acid [extracellular space]

36. Salmochelin S4 Fe III transport via ton system extracellular
   H+ [periplasm] + Salmochelin-S4-Fe-III [extracellular space] → H+ [cytosol] + Salmochelin-S4-Fe-III [periplasm]
   Genes: k141_120_46 or k141_120_48

37. Siroheme ton dependend transport system  extracellular to periplasm
   H+ [periplasm] + Siroheme [extracellular space] → H+ [cytosol] + Siroheme [periplasm]
   Genes: k141_95_3

38. Trinitrotoluene transport via diffusion  extracellular to periplasm  irreversible
   2 4 6 Trinitrotoluene [extracellular space] → 2 4 6 Trinitrotoluene [periplasm]

39. Toluene  outer membrane porin transport
   Toluene [extracellular space] ⇌ Toluene [periplasm]

40. Tetracycline transport via TolC system
   H+ [periplasm] + Tetracycline [periplasm] → H+ [cytosol] + Tetracycline [extracellular space]
   Genes: k141_110_29 or (k141_111_21 and k141_43_46) or (k141_43_46 and k141_76_28) or (k141_111_22 and k141_43_46 and k141_76_28)

41. Novobiocin transport via diffusion (extracellular to periplasm)
   Novobiocin [extracellular space] ⇌ Novobiocin [periplasm]
   Genes: none (spontaneous)

42. Novobiocin transport via TolC system
   H+ [periplasm] + Novobiocin [periplasm] → H+ [cytosol] + Novobiocin [extracellular space]
   Genes: (k141_111_21 and k141_43_46) or (k141_43_46 and k141_76_28)

43. Protoheme transport irreversible out via diffusion (periplasm to extracellular)
   Protoheme [periplasm] → Protoheme [extracellular space]

44. Heme ton dependend transport system  extracellular to periplasm
   H+ [periplasm] + Protoheme [extracellular space] → H+ [cytosol] + Protoheme [periplasm]
   Genes: k141_95_3

Subsystem: Transport, Outer Membrane